Peptidoglycan biosynthesis - Aeromonas sp. ASNIH3
KEGG pathway aea00550
Organism: Aeromonas sp. ASNIH3 (Prokaryotes > Bacteria > other Gammaproteobacteria > Aeromonas)
Projected from a reference pathway through KEGG orthologs, so not all of it need apply to this organism.
Class: Metabolism > Glycan biosynthesis and metabolism

Peptidoglycan is a macromolecule made of long aminosugar strands cross-linked by short peptides. It forms the cell wall in bacteria surrounding the cytoplasmic membrane. The glycan strands are typically comprised of repeating N-acetylglucosamine (GlcNAc) and N-acetylmuramic acid (MurNAc) disaccharides. Each MurNAc is linked to a peptide of three to five amino acid residues. Disaccharide subunits are first assembled on the cytoplasmic side of the bacterial membrane on a polyisoprenoid anchor (lipid I and II). Polymerization of disaccharide subunits by transglycosylases and cross-linking of glycan strands by transpeptidases occur on the other side of the membrane. Bacterial cell wall biosynthesis inhibitors form a major class of antibiotics.

Reactions:
UDP-N-acetyl-alpha-D-glucosamine => UDP-N-acetyl-3-(1-carboxyvinyl)-D-glucosamine. Phosphoenolpyruvate + UDP-N-acetyl-alpha-D-glucosamine <=> UDP-N-acetyl-3-(1-carboxyvinyl)-D-glucosamine + Orthophosphate (R00660, EC 2.5.1.7). Catalysed by UDP-N-acetylglucosamine 1-carboxyvinyltransferase: murA (C2U39_02150).
UDP-N-acetyl-3-(1-carboxyvinyl)-D-glucosamine => UDP-N-acetylmuramate. UDP-N-acetylmuramate + NAD+ <=> UDP-N-acetyl-3-(1-carboxyvinyl)-D-glucosamine + NADH + H+ (R03191, EC 1.3.1.98). Catalysed by UDP-N-acetylmuramate dehydrogenase: C2U39_20280.
UDP-N-acetylmuramate => UDP-N-acetylmuramoyl-L-alanine. ATP + UDP-N-acetylmuramate + L-Alanine <=> ADP + Orthophosphate + UDP-N-acetylmuramoyl-L-alanine (R03193, EC 6.3.2.8). Catalysed by UDP-N-acetylmuramate--alanine ligase: C2U39_02635.
UDP-N-acetylmuramoyl-L-alanine => UDP-N-acetylmuramoyl-L-alanyl-D-glutamate. ATP + UDP-N-acetylmuramoyl-L-alanine + D-Glutamate <=> ADP + Orthophosphate + UDP-N-acetylmuramoyl-L-alanyl-D-glutamate (R02783, EC 6.3.2.9). Catalysed by UDP-N-acetylmuramoylalanine--D-glutamate ligase: C2U39_02620.
UDP-N-acetylmuramoyl-L-alanyl-gamma-D-glutamyl-L-lysine + D-Alanyl-D-alanine => UDPMurNAc(oyl-L-Ala-D-gamma-Glu-L-Lys-D-Ala-D-Ala). ATP + UDP-N-acetylmuramoyl-L-alanyl-gamma-D-glutamyl-L-lysine + D-Alanyl-D-alanine <=> ADP + Orthophosphate + UDPMurNAc(oyl-L-Ala-D-gamma-Glu-L-Lys-D-Ala-D-Ala) (R04573, EC 6.3.2.10). Catalysed by UDP-N-acetylmuramoyl-tripeptide--D-alanyl-D-alanine ligase: C2U39_02610.
UDPMurNAc(oyl-L-Ala-D-gamma-Glu-L-Lys-D-Ala-D-Ala) + di-trans,poly-cis-Undecaprenyl phosphate => MurAc(oyl-L-Ala-D-gamma-Glu-L-Lys-D-Ala-D-Ala)-diphospho-undecaprenol. UDPMurNAc(oyl-L-Ala-D-gamma-Glu-L-Lys-D-Ala-D-Ala) + di-trans,poly-cis-Undecaprenyl phosphate <=> UMP + MurAc(oyl-L-Ala-D-gamma-Glu-L-Lys-D-Ala-D-Ala)-diphospho-undecaprenol (R05629, EC 2.7.8.13). Catalysed by phospho-N-acetylmuramoyl-pentapeptide-transferase: C2U39_02615.
MurAc(oyl-L-Ala-D-gamma-Glu-L-Lys-D-Ala-D-Ala)-diphospho-undecaprenol => Undecaprenyl-diphospho-N-acetylmuramoyl-(N-acetylglucosamine)-L-alanyl-gamma-D-glutamyl-L-lysyl-D-alanyl-D-alanine. MurAc(oyl-L-Ala-D-gamma-Glu-L-Lys-D-Ala-D-Ala)-diphospho-undecaprenol + UDP-N-acetyl-alpha-D-glucosamine <=> Undecaprenyl-diphospho-N-acetylmuramoyl-(N-acetylglucosamine)-L-alanyl-gamma-D-glutamyl-L-lysyl-D-alanyl-D-alanine + UDP (R05662, EC 2.4.1.227). Catalysed by UDP-N-acetylglucosamine--N-acetylmuramyl-(pentapeptide) pyrophosphoryl-undecaprenol N-acetylglucosamine transferase: murG (C2U39_02630).
UDP-N-acetylmuramoyl-L-alanyl-D-glutamate => UDP-N-acetylmuramoyl-L-alanyl-gamma-D-glutamyl-meso-2,6-diaminopimelate. ATP + UDP-N-acetylmuramoyl-L-alanyl-D-glutamate + meso-2,6-Diaminoheptanedioate <=> ADP + Orthophosphate + UDP-N-acetylmuramoyl-L-alanyl-gamma-D-glutamyl-meso-2,6-diaminopimelate (R02788, EC 6.3.2.13). Catalysed by UDP-N-acetylmuramoyl-L-alanyl-D-glutamate--2,6-diaminopimelate ligase: C2U39_02605.
UDP-N-acetylmuramoyl-L-alanyl-gamma-D-glutamyl-meso-2,6-diaminopimelate + D-Alanyl-D-alanine => UDP-N-acetylmuramoyl-L-alanyl-D-glutamyl-6-carboxy-L-lysyl-D-alanyl-D-alanine. ATP + UDP-N-acetylmuramoyl-L-alanyl-gamma-D-glutamyl-meso-2,6-diaminopimelate + D-Alanyl-D-alanine <=> ADP + Orthophosphate + UDP-N-acetylmuramoyl-L-alanyl-D-glutamyl-6-carboxy-L-lysyl-D-alanyl-D-alanine (R04617, EC 6.3.2.10). Catalysed by UDP-N-acetylmuramoyl-tripeptide--D-alanyl-D-alanine ligase: C2U39_02610.
UDP-N-acetylmuramoyl-L-alanyl-D-glutamyl-6-carboxy-L-lysyl-D-alanyl-D-alanine + di-trans,poly-cis-Undecaprenyl phosphate => Undecaprenyl-diphospho-N-acetylmuramoyl-L-alanyl-D-glutamyl-meso-2,6-diaminopimeloyl-D-alanyl-D-alanine. UDP-N-acetylmuramoyl-L-alanyl-D-glutamyl-6-carboxy-L-lysyl-D-alanyl-D-alanine + di-trans,poly-cis-Undecaprenyl phosphate <=> UMP + Undecaprenyl-diphospho-N-acetylmuramoyl-L-alanyl-D-glutamyl-meso-2,6-diaminopimeloyl-D-alanyl-D-alanine (R05630, EC 2.7.8.13). Catalysed by phospho-N-acetylmuramoyl-pentapeptide-transferase: C2U39_02615.
Undecaprenyl-diphospho-N-acetylmuramoyl-L-alanyl-D-glutamyl-meso-2,6-diaminopimeloyl-D-alanyl-D-alanine => Undecaprenyl-diphospho-N-acetylmuramoyl-(N-acetylglucosamine)-L-alanyl-D-glutamyl-meso-2,6-diaminopimeloyl-D-alanyl-D-alanine. Undecaprenyl-diphospho-N-acetylmuramoyl-L-alanyl-D-glutamyl-meso-2,6-diaminopimeloyl-D-alanyl-D-alanine + UDP-N-acetyl-alpha-D-glucosamine <=> Undecaprenyl-diphospho-N-acetylmuramoyl-(N-acetylglucosamine)-L-alanyl-D-glutamyl-meso-2,6-diaminopimeloyl-D-alanyl-D-alanine + UDP (R05032, EC 2.4.1.227). Catalysed by UDP-N-acetylglucosamine--N-acetylmuramyl-(pentapeptide) pyrophosphoryl-undecaprenol N-acetylglucosamine transferase: murG.
UDP-N-acetyl-3-(1-carboxyvinyl)-D-glucosamine => UDP-N-acetylmuramate. UDP-N-acetylmuramate + NADP+ <=> UDP-N-acetyl-3-(1-carboxyvinyl)-D-glucosamine + NADPH + H+ (R03192, EC 1.3.1.98). Catalysed by UDP-N-acetylmuramate dehydrogenase: C2U39_20280.
D-Alanine <=> D-Alanyl-D-alanine. ATP + 2 D-Alanine <=> ADP + Orthophosphate + D-Alanyl-D-alanine (R01150, EC 6.3.2.4). Catalysed by D-alanine-D-alanine ligase: C2U39_11845.
trans,trans-Farnesyl diphosphate => di-trans,poly-cis-Undecaprenyl diphosphate. trans,trans-Farnesyl diphosphate + 8 Isopentenyl diphosphate <=> di-trans,poly-cis-Undecaprenyl diphosphate + 8 Diphosphate (R06447, EC 2.5.1.31). Catalysed by undecaprenyl diphosphate synthase: uppS (C2U39_16565).
di-trans,poly-cis-Undecaprenyl diphosphate => di-trans,poly-cis-Undecaprenyl phosphate. di-trans,poly-cis-Undecaprenyl diphosphate + H2O <=> di-trans,poly-cis-Undecaprenyl phosphate + Orthophosphate (R05627, EC 3.6.1.27). Catalysed by undecaprenyl-diphosphatase: C2U39_20600; undecaprenyl-diphosphatase: C2U39_18035.

Other genes on the map:
C2U39_10365: monofunctional biosynthetic peptidoglycan transglycosylase [K03814; EC 2.4.99.28]
C2U39_05810: penicillin-sensitive transpeptidase [K05366; EC 2.4.99.28, 3.4.16.4]
mrcB (C2U39_04090): penicillin-binding protein 1B [K05365; EC 2.4.99.28, 3.4.16.4]
pbpC (C2U39_08020): penicillin-binding protein 1C [K05367; EC 2.4.99.28]
C2U39_02625: cell division protein FtsW [K03588; EC 2.4.99.28]
C2U39_05495: rod shape-determining protein RodA [K05837; EC 2.4.99.28]
mrdA (C2U39_05500): penicillin-binding protein 2 [K05515; EC 3.4.16.4]
C2U39_02600: peptidoglycan glycosyltransferase FtsI [K03587; EC 3.4.16.4]
C2U39_05480: D-alanyl-D-alanine carboxypeptidase [K07258; EC 3.4.16.4]
dacB (C2U39_08240): D-alanyl-D-alanine carboxypeptidase/D-alanyl-D-alanine-endopeptidase [K07259; EC 3.4.16.4, 3.4.21.-]
